One subsystem of 119856.8 (emmamglass/PATHGENN), a genome-scale metabolic model of Francisella tularensis subsp. tularensis: 23 reactions and 24 genes.
The model file names no subsystems; reactions are grouped by the subsystem or pathway that their identifiers have in BiGG, VMH, KEGG or MetaCyc, so a group may be only a fragment of its pathway.
Gene identifiers with a prefix, such as ftd:AS84_762, appear to be sequence matches in KEGG and can belong to other species.

- L-Tyrosine + 2-Oxoglutarate ⇌ p-hydroxyphenylpyruvate + L-Glutamate in the cytosol. Tyrosine Transaminase (EC 2.6.1.1, 2.6.1.5, 2.6.1.57), encoded by ftd:AS84_762 or ftw:FTW_1295 or mdv:C5Q96_00430 or ftd:AS84_1367.
- Chorismate ⇌ Isochorismate in the cytosol. Menf (EC 5.4.4.2, 5.4.99.6), encoded by obt:OPIT5_19020.
- delta-Tocopherol + S-Adenosyl-L-methionine → beta-Tocopherol + S-Adenosyl-homocysteine + H+ in the cytosol. RXN-2562 (EC 2.1.1.95), encoded by plp:Ple7327_2620 or sphb:EP837_02656.
- 2-Octaprenyl-3-methyl-5-hydroxy-6-methoxy-1,4-benzoquinone + S-Adenosyl-L-methionine ⇌ Ubiquinone-8 + S-Adenosyl-homocysteine + 3 H+ in the cytosol. R05614 (EC 2.1.1.64), encoded by ftd:AS84_380 or wba:UR17_C0001G0511 or ftd:AS84_1299.
- S-Adenosyl-L-methionine + 2-Octaprenyl-6-hydroxyphenol ⇌ 2-Octaprenyl-6-methoxyphenol + S-Adenosyl-homocysteine + H+ in the cytosol. S-Adenosyl-L-Methionine:3-(All-Trans-Octaprenyl)Benzene-1,2-Diol 2-O-Methyltransferase (EC 2.1.1.222), encoded by ftd:AS84_380 or wba:UR17_C0001G0511 or ftd:AS84_1299.
- S-Adenosyl-L-methionine + 3-Polyprenylcatechol ⇌ S-Adenosyl-homocysteine + H+ + 2-Polyprenyl-6-methoxyphenol in the cytosol. S-Adenosyl-L-Methionine:3-Polyprenylcatechol 1-O-Methyltransferase; (EC 2.1.1.-, 2.1.1.222), encoded by ftd:AS84_380 or wba:UR17_C0001G0511 or ftd:AS84_1299.
- 2-Polyprenyl-3-methyl-5-hydroxy-6-methoxy-1,4-benzoquinone + S-Adenosyl-L-methionine ⇌ S-Adenosyl-homocysteine + Q in the cytosol. R08781 (EC 2.1.1.114, 2.1.1.64), encoded by ftd:AS84_380 or wba:UR17_C0001G0511 or ftd:AS84_1299.
- S-Adenosyl-L-methionine + 2-Polyprenyl-6-methoxy-1,4-benzoquinone ⇌ 2-Polyprenyl-3-methyl-6-methoxy-1,4-benzoquinone + S-Adenosyl-homocysteine + H+ in the cytosol. R08774 (EC 2.1.1.201), encoded by ftm:FTM_0519.
- 2dmmq7 + S-Adenosyl-L-methionine ⇌ S-Adenosyl-homocysteine + H+ + mql7 in the cytosol. S-Adenosyl-L-Methione:Demethylmenaquinone Methyltransferase (EC 2.1.1.163), encoded by ftm:FTM_0519.
- Demethylmenaquinol + S-Adenosyl-L-methionine ⇌ S-Adenosyl-homocysteine + H+ + Menaquinol in the cytosol. S-adenosyl-L-methione:demethylmenaquinol methyltransferase (EC 2.1.1.163), encoded by ftm:FTM_0519.
- NADH + H+ + mql7 ⇌ NAD + Menaquinol in the cytosol. Nadh:Menaquinone Oxidoreductase (EC 1.6.5.2), encoded by dat:HRM2_16600 or ftn:FTN_0186 or ftn:FTN_1280 or esj:SJ05684_b55300 or est:DN752_04175.
- 2-Polyprenyl-3-methyl-6-methoxy-1,4-benzoquinone + NADPH + O2 ⇌ 2-Polyprenyl-3-methyl-5-hydroxy-6-methoxy-1,4-benzoquinone + H2O + NADP in the cytosol. R08775 (EC 1.14.13.-), encoded by fty:CH70_970 or limn:HKT17_09980.
- 2-Polyprenyl-6-methoxyphenol + O2 ⇌ 2-Polyprenyl-6-methoxy-1,4-benzoquinone + H2O in the cytosol. R08773 (EC 1.14.13.-), encoded by ftd:AS84_1277.
- gamma-Tocopherol + S-Adenosyl-L-methionine → Vitamin E + S-Adenosyl-homocysteine + H+ in the cytosol. S-adenosyl-L-methionine:gamma-tocopherol 5-O-methyltransferase (EC 2.1.1.95), encoded by plp:Ple7327_2620 or sphb:EP837_02656.
- 2-Octaprenylphenol + NADPH + O2 + H+ → 2-Octaprenyl-6-hydroxyphenol + H2O + NADP in the cytosol. rxn03394 (EC 1.14.13.-), encoded by ftd:AS84_1278.
- 2-Polyprenylphenol + NADPH + O2 + H+ ⇌ 3-Polyprenylcatechol + H2O + NADP in the cytosol. 2-polyprenylphenol,NADPH:oxygen oxidoreductase (6-hydroxylating), encoded by ftd:AS84_1278.
- 4-Hydroxybenzoyl-CoA + H2O → 4-Hydroxybenzoate + CoA + H+ in the cytosol. 4-Hydroxybenzoyl-CoA hydrolase (EC 3.1.2.23), encoded by hmi:soil367_07720.
- Farnesylfarnesylgeraniol + 4-Hydroxybenzoate → 3-Octaprenyl-4-hydroxybenzoate + PPi + H+ in the cytosol. All-Trans-Octaprenyl-Diphosphate:4-Hydroxybenzoate 3-Octaprenyltransferase (EC 2.5.1.-, 2.5.1.39), encoded by ftn:FTN_0385.
- Polyprenyl diphosphate + 4-Hydroxybenzoate ⇌ 4-Hydroxy-3-polyprenylbenzoate + PPi + H+ in the cytosol. Polyisopentenylpyrolinate:4-hydroxybenzoate nonaprenyltransferase (EC 2.5.1.-, 2.5.1.39), encoded by ftn:FTN_0385.
- 2-Octaprenyl-6-methoxy-1,4-benzoquinone + S-Adenosyl-L-methionine → 2-Octaprenyl-3-methyl-6-methoxy-1,4-benzoquinone + S-Adenosyl-homocysteine + H+ in the cytosol. rxn03397_c (EC 2.1.1.201), encoded by ftm:FTM_0519.
- Demethylphylloquinone + S-Adenosyl-L-methionine → Vitamin K1 + S-Adenosyl-homocysteine + H+ in the cytosol. rxn04674 (EC 2.1.1.163), encoded by ftm:FTM_0519.
- SHCHC → Succinylbenzoate + H2O in the cytosol. (1R,6R)-6-hydroxy-2-succinylcyclohexa-2,4-diene-1-carboxylate hydrolyase (2-succinylbenzoate-forming) (EC 4.2.1.113), encoded by bfd:NCTC4823_00557.
- Chorismate → Pyruvate + 4-Hydroxybenzoate in the cytosol. chorismate pyruvate-lyase (4-hydroxybenzoate-forming) (EC 4.1.3.40), encoded by ftd:AS84_315.

Subsystem: Ubiquinone and other terpenoid-quinone biosynthesis